AGORA2 Escherichia coli KTE101: Transport, periplasmatic (part 2 of 6)
Organism: Escherichia coli KTE101
1154 reactions.

reaction | equation | compartment | EC | gene rule | PMID
L-alanyl-L-glutamine transport via ABC system, periplasmatic | L-alanyl-L-glutamine [periplasm] + ATP [cytosol] + H2O [cytosol] → ADP [cytosol] + L-alanyl-L-glutamine [cytosol] + H+ [cytosol] + phosphate [cytosol] | several | - | - | -
L-alanyl-L-glutamate diffusion extracellular to periplasm | L-alanyl-L-glutamate [extracellular space] ⇌ L-alanyl-L-glutamate [periplasm] | several | - | - | -
L-alanyl-L-glutamate transport via ABC system, periplasmatic | L-alanyl-L-glutamate [periplasm] + ATP [cytosol] + H2O [cytosol] → ADP [cytosol] + L-alanyl-L-glutamate [cytosol] + H+ [cytosol] + phosphate [cytosol] | several | - | - | -
L-alanylglycine diffusion extracellular to periplasm | L-alanylglycine [extracellular space] ⇌ L-alanylglycine [periplasm] | several | - | - | -
L-alanylglycine transport via ABC system, periplasmatic | L-alanylglycine [periplasm] + ATP [cytosol] + H2O [cytosol] → ADP [cytosol] + L-alanylglycine [cytosol] + H+ [cytosol] + phosphate [cytosol] | several | - | - | -
L-alanyl-L-histidine diffusion extracellular to periplasm | L-alanyl-L-histidine [extracellular space] ⇌ L-alanyl-L-histidine [periplasm] | several | - | - | -
L-alanyl-L-histidine transport via ABC system, periplasmatic | L-alanyl-L-histidine [periplasm] + ATP [cytosol] + H2O [cytosol] → ADP [cytosol] + L-alanyl-L-histidine [cytosol] + H+ [cytosol] + phosphate [cytosol] | several | - | - | -
L-alanyl-L-leucine diffusion extracellular to periplasm | L-alanyl-L-leucine [extracellular space] ⇌ L-alanyl-L-leucine [periplasm] | several | - | - | -
L-alanyl-L-leucine transport via ABC system, periplasmatic | L-alanyl-L-leucine [periplasm] + ATP [cytosol] + H2O [cytosol] → ADP [cytosol] + L-alanyl-L-leucine [cytosol] + H+ [cytosol] + phosphate [cytosol] | several | - | - | -
L-alanyl-L-threonine diffusion extracellular to periplasm | L-alanyl-L-threonine [extracellular space] ⇌ L-alanyl-L-threonine [periplasm] | several | - | - | -
L-alanyl-L-threonine transport via ABC system, periplasmatic | L-alanyl-L-threonine [periplasm] + ATP [cytosol] + H2O [cytosol] → ADP [cytosol] + L-alanyl-L-threonine [cytosol] + H+ [cytosol] + phosphate [cytosol] | several | - | - | -
D-alanine diffusion extracellular to periplasm | D-alanine [extracellular space] ⇌ D-alanine [periplasm] | several | - | - | -
D-Alanine Transport via Proton Symport, periplasmatic | D-alanine [periplasm] + H+ [periplasm] ⇌ D-alanine [cytosol] + H+ [cytosol] | several | - | - | -
L-alanine diffusion extracellular to periplasm | L-alanine [extracellular space] ⇌ L-alanine [periplasm] | several | - | - | -
Transport of Alanine via Pat4, periplasmatic | L-alanine [periplasm] ⇌ L-alanine [cytosol] | several | - | - | -
L-alanine transport in via proton symport, periplasmatic | L-alanine [periplasm] + H+ [periplasm] → L-alanine [cytosol] + H+ [cytosol] | several | - | - | -
Allantoin diffusion extracellular to periplasm | Allantoin [extracellular space] ⇌ Allantoin [periplasm] | several | - | - | -
Allatoin transport in via proton symport, periplasmatic | Allantoin [periplasm] + H+ [periplasm] ⇌ Allantoin [cytosol] + H+ [cytosol] | several | - | - | -
4-Hydroxyalprazolam Glucuronide diffusion extracellular to periplasm | 4-Hydroxyalprazolam Glucuronide [extracellular space] ⇌ 4-Hydroxyalprazolam Glucuronide [periplasm] | several | - | - | -
Glucuronate transport in via proton symport 4-Hydroxyalprazolam Glucuronide, periplasmatic | 4-Hydroxyalprazolam Glucuronide [periplasm] + H+ [periplasm] → 4-Hydroxyalprazolam Glucuronide [cytosol] + H+ [cytosol] | several | - | - | -
beta-glucuronidase reaction product export 4-Hydroxyalprazolam, periplasmatic | 4-Hydroxyalprazolam [cytosol] → 4-Hydroxyalprazolam [periplasm] | several | - | - | -
4-Hydroxyalprazolam diffusion extracellular to periplasm | 4-Hydroxyalprazolam [extracellular space] ⇌ 4-Hydroxyalprazolam [periplasm] | several | - | - | -
Alpha-Hydroxyalprazolam Glucuronide diffusion extracellular to periplasm | Alpha-Hydroxyalprazolam Glucuronide [extracellular space] ⇌ Alpha-Hydroxyalprazolam Glucuronide [periplasm] | several | - | - | -
Glucuronate transport in via proton symport Alpha-Hydroxyalprazolam Glucuronide, periplasmatic | Alpha-Hydroxyalprazolam Glucuronide [periplasm] + H+ [periplasm] → Alpha-Hydroxyalprazolam Glucuronide [cytosol] + H+ [cytosol] | several | - | - | -
beta-glucuronidase reaction product export Alpha-Hydroxyalprazolam, periplasmatic | Alpha-Hydroxyalprazolam [cytosol] → Alpha-Hydroxyalprazolam [periplasm] | several | - | - | -
Alpha-Hydroxyalprazolam diffusion extracellular to periplasm | Alpha-Hydroxyalprazolam [extracellular space] ⇌ Alpha-Hydroxyalprazolam [periplasm] | several | - | - | -
Desmethylalfentanil Glucuronide (AM14 Glucuronide) diffusion extracellular to periplasm | Desmethylalfentanil Glucuronide (AM14 Glucuronide) [extracellular space] ⇌ Desmethylalfentanil Glucuronide (AM14 Glucuronide) [periplasm] | several | - | - | -
Glucuronate transport in via proton symport Desmethylalfentanil Glucuronide (AM14 Glucuronide), periplasmatic | Desmethylalfentanil Glucuronide (AM14 Glucuronide) [periplasm] + H+ [periplasm] → Desmethylalfentanil Glucuronide (AM14 Glucuronide) [cytosol] + H+ [cytosol] | several | - | - | -
beta-glucuronidase reaction product export Desmethylalfentanil (AM14), periplasmatic | Desmethylalfentanil (AM14) [cytosol] → Desmethylalfentanil (AM14) [periplasm] | several | - | - | -
Desmethylalfentanil (AM14) diffusion extracellular to periplasm | Desmethylalfentanil (AM14) [extracellular space] ⇌ Desmethylalfentanil (AM14) [periplasm] | several | - | - | -
beta-glucuronidase reaction product export AM1c (cyclosporine), periplasmatic | AM1c (cyclosporine) [cytosol] → AM1c (cyclosporine) [periplasm] | several | - | - | -
AM1c (cyclosporine) diffusion extracellular to periplasm | AM1c (cyclosporine) [extracellular space] ⇌ AM1c (cyclosporine) [periplasm] | several | - | - | -
AM1c-glucuronide (cyclosporine) diffusion extracellular to periplasm | AM1c-glucuronide (cyclosporine) [extracellular space] ⇌ AM1c-glucuronide (cyclosporine) [periplasm] | several | - | - | -
Glucuronate transport in via proton symport AM1c-glucuronide (cyclosporine), periplasmatic | AM1c-glucuronide (cyclosporine) [periplasm] + H+ [periplasm] → AM1c-glucuronide (cyclosporine) [cytosol] + H+ [cytosol] | several | - | - | -
N-(4-Hydroxyphenyl)Propanamide Glucuronide (AM5 Glucuronide) diffusion extracellular to periplasm | N-(4-Hydroxyphenyl)Propanamide Glucuronide (AM5 Glucuronide) [extracellular space] ⇌ N-(4-Hydroxyphenyl)Propanamide Glucuronide (AM5 Glucuronide) [periplasm] | several | - | - | -
Glucuronate transport in via proton symport N-(4-Hydroxyphenyl)Propanamide Glucuronide (AM5 Glucuronide), periplasmatic | N-(4-Hydroxyphenyl)Propanamide Glucuronide (AM5 Glucuronide) [periplasm] + H+ [periplasm] → N-(4-Hydroxyphenyl)Propanamide Glucuronide (AM5 Glucuronide) [cytosol] + H+ [cytosol] | several | - | - | -
beta-glucuronidase reaction product export N-(4-Hydroxyphenyl)Propanamide (AM5), periplasmatic | N-(4-Hydroxyphenyl)Propanamide (AM5) [cytosol] → N-(4-Hydroxyphenyl)Propanamide (AM5) [periplasm] | several | - | - | -
N-(4-Hydroxyphenyl)Propanamide (AM5) diffusion extracellular to periplasm | N-(4-Hydroxyphenyl)Propanamide (AM5) [extracellular space] ⇌ N-(4-Hydroxyphenyl)Propanamide (AM5) [periplasm] | several | - | - | -
Desmethylnoralfentanil Glucuronide (AM6 Glucuronide) diffusion extracellular to periplasm | Desmethylnoralfentanil Glucuronide (AM6 Glucuronide) [extracellular space] ⇌ Desmethylnoralfentanil Glucuronide (AM6 Glucuronide) [periplasm] | several | - | - | -
Glucuronate transport in via proton symport Desmethylnoralfentanil Glucuronide (AM6 Glucuronide), periplasmatic | Desmethylnoralfentanil Glucuronide (AM6 Glucuronide) [periplasm] + H+ [periplasm] → Desmethylnoralfentanil Glucuronide (AM6 Glucuronide) [cytosol] + H+ [cytosol] | several | - | - | -
beta-glucuronidase reaction product export Desmethylnoralfentanil (AM6), periplasmatic | Desmethylnoralfentanil (AM6) [cytosol] → Desmethylnoralfentanil (AM6) [periplasm] | several | - | - | -
Desmethylnoralfentanil (AM6) diffusion extracellular to periplasm | Desmethylnoralfentanil (AM6) [extracellular space] ⇌ Desmethylnoralfentanil (AM6) [periplasm] | several | - | - | -
Carboxylamiodarone Glucuronide (M19) diffusion extracellular to periplasm | Carboxylamiodarone Glucuronide (M19) [extracellular space] ⇌ Carboxylamiodarone Glucuronide (M19) [periplasm] | several | - | - | -
Glucuronate transport in via proton symport Carboxylamiodarone Glucuronide (M19), periplasmatic | Carboxylamiodarone Glucuronide (M19) [periplasm] + H+ [periplasm] → Carboxylamiodarone Glucuronide (M19) [cytosol] + H+ [cytosol] | several | - | - | -
beta-glucuronidase reaction product export Carboxylamiodarone (M12), periplasmatic | Carboxylamiodarone (M12) [cytosol] → Carboxylamiodarone (M12) [periplasm] | several | - | - | -
Carboxylamiodarone (M12) diffusion extracellular to periplasm | Carboxylamiodarone (M12) [extracellular space] ⇌ Carboxylamiodarone (M12) [periplasm] | several | - | - | -
Amiodarone Glucuronide (M16) diffusion extracellular to periplasm | Amiodarone Glucuronide (M16) [extracellular space] ⇌ Amiodarone Glucuronide (M16) [periplasm] | several | - | - | -
Glucuronate transport in via proton symport Amiodarone Glucuronide (M16), periplasmatic | Amiodarone Glucuronide (M16) [periplasm] + H+ [periplasm] → Amiodarone Glucuronide (M16) [cytosol] + H+ [cytosol] | several | - | - | -
beta-glucuronidase reaction product export Amiodarone, periplasmatic | Amiodarone [cytosol] → Amiodarone [periplasm] | several | - | - | -
Amiodarone diffusion extracellular to periplasm | Amiodarone [extracellular space] ⇌ Amiodarone [periplasm] | several | - | - | -
Amantadine M6 Glucuronide diffusion extracellular to periplasm | Amantadine M6 Glucuronide [extracellular space] ⇌ Amantadine M6 Glucuronide [periplasm] | several | - | - | -
Glucuronate transport in via proton symport Amantadine M6 Glucuronide, periplasmatic | Amantadine M6 Glucuronide [periplasm] + H+ [periplasm] → Amantadine M6 Glucuronide [cytosol] + H+ [cytosol] | several | - | - | -
beta-glucuronidase reaction product export Oxidation Product Of M3 M6, periplasmatic | Oxidation Product Of M3 M6 [cytosol] → Oxidation Product Of M3 M6 [periplasm] | several | - | - | -
Oxidation Product Of M3 M6 diffusion extracellular to periplasm | Oxidation Product Of M3 M6 [extracellular space] ⇌ Oxidation Product Of M3 M6 [periplasm] | several | - | - | -
4-Aminobenzoylglycine Glucuronide diffusion extracellular to periplasm | 4-Aminobenzoylglycine Glucuronide [extracellular space] ⇌ 4-Aminobenzoylglycine Glucuronide [periplasm] | several | - | - | -
Glucuronate transport in via proton symport 4-Aminobenzoylglycine Glucuronide, periplasmatic | 4-Aminobenzoylglycine Glucuronide [periplasm] + H+ [periplasm] → 4-Aminobenzoylglycine Glucuronide [cytosol] + H+ [cytosol] | several | - | - | -
beta-glucuronidase reaction product export 4-Aminobenzoylglycine, periplasmatic | 4-Aminobenzoylglycine [cytosol] → 4-Aminobenzoylglycine [periplasm] | several | - | - | -
4-Aminobenzoylglycine diffusion extracellular to periplasm | 4-Aminobenzoylglycine [extracellular space] ⇌ 4-Aminobenzoylglycine [periplasm] | several | - | - | -
7-Amino Nitrozepam diffusion extracellular to periplasm | 7-Amino Nitrozepam [extracellular space] ⇌ 7-Amino Nitrozepam [periplasm] | several | - | - | -
L-arabinose diffusion extracellular to periplasm | L-arabinose [extracellular space] ⇌ L-arabinose [periplasm] | several | - | - | -
L-arabinose transport via ABC system, periplasmatic | L-arabinose [periplasm] + ATP [cytosol] + H2O [cytosol] → ADP [cytosol] + L-arabinose [cytosol] + H+ [cytosol] + phosphate [cytosol] | several | 3.6.3.17 | - | -
Arbutin diffusion extracellular to periplasm | Arbutin [extracellular space] ⇌ Arbutin [periplasm] | several | - | - | -
arbutin transport via PEP:Pyr PTS, periplasmatic | Arbutin [periplasm] + Phosphoenolpyruvate [cytosol] → Arbutin 6-phosphate [cytosol] + Pyruvate [cytosol] | several | - | - | -
L-arginine diffusion extracellular to periplasm | L-arginine [extracellular space] ⇌ L-arginine [periplasm] | several | - | - | -
Y+Lat2 Utilized Transport, periplasmatic | L-arginine [periplasm] + Ornithine [cytosol] ⇌ L-arginine [cytosol] + Ornithine [periplasm] | several | - | - | -
ornithine transport via ABC system, periplasmatic | ATP [cytosol] + H2O [cytosol] + Ornithine [periplasm] → ADP [cytosol] + H+ [cytosol] + Ornithine [cytosol] + phosphate [cytosol] | several | 3.6.3.21 | - | -
putrescine/ornithine antiporter, periplasmatic | Ornithine [cytosol] + Putrescine [periplasm] ⇌ Ornithine [periplasm] + Putrescine [cytosol] | several | - | - | -
Ornithine diffusion extracellular to periplasm | Ornithine [extracellular space] ⇌ Ornithine [periplasm] | several | - | - | -
putrescine excretion (cytosol to extracellular), periplasmatic | Putrescine [cytosol] → Putrescine [periplasm] | several | - | - | -
Putrescine-ABC transport, periplasmatic | ATP [cytosol] + H2O [cytosol] + Putrescine [periplasm] → ADP [cytosol] + H+ [cytosol] + phosphate [cytosol] + Putrescine [cytosol] | several | 3.6.3.31 | - | -
putrescine transport in via proton symport, periplasmatic | H+ [periplasm] + Putrescine [periplasm] → H+ [cytosol] + Putrescine [cytosol] | several | - | - | -
Putrescine diffusion extracellular to periplasm | Putrescine [extracellular space] ⇌ Putrescine [periplasm] | several | - | - | -
L-asparagine diffusion extracellular to periplasm | L-asparagine [extracellular space] ⇌ L-asparagine [periplasm] | several | - | - | -
L-asparagine reversible transport via proton symport, periplasmatic | L-asparagine [periplasm] + H+ [periplasm] ⇌ L-asparagine [cytosol] + H+ [cytosol] | several | - | - | -
arsenite diffusion extracellular to periplasm | arsenite [extracellular space] ⇌ arsenite [periplasm] | several | - | - | -
arsenite transport via diffusion, periplasmatic | arsenite [periplasm] ⇌ arsenite [cytosol] | several | - | - | -
arsenate diffusion extracellular to periplasm | arsenate [extracellular space] ⇌ arsenate [periplasm] | several | - | - | -
Arsenate transport via permease, periplasmatic | arsenate [periplasm] ⇌ arsenate [cytosol] | several | - | - | -
L-aspartate diffusion extracellular to periplasm | L-aspartate [extracellular space] ⇌ L-aspartate [periplasm] | several | - | - | -
L-aspartate transport via ABC system, periplasmatic | L-aspartate [periplasm] + ATP [cytosol] + H2O [cytosol] → ADP [cytosol] + L-aspartate [cytosol] + H+ [cytosol] + phosphate [cytosol] | several | 3.6.3.21 | - | -
Aspartate transport via proton symport (2 H) irreversible, periplasmatic | L-aspartate [periplasm] + 2 H+ [periplasm] → L-aspartate [cytosol] + 2 H+ [cytosol] | several | - | - | -
L-asparate transport via proton symport (3 H), periplasmatic | L-aspartate [periplasm] + 3 H+ [periplasm] → L-aspartate [cytosol] + 3 H+ [cytosol] | several | - | - | -
beta-glucuronidase reaction product export atorvastatin-acid, periplasmatic | atorvastatin-acid [cytosol] → atorvastatin-acid [periplasm] | several | - | - | -
atorvastatin-acid diffusion extracellular to periplasm | atorvastatin-acid [extracellular space] ⇌ atorvastatin-acid [periplasm] | several | - | - | -
atorvastatin-acyl-glucuronide / G2 diffusion extracellular to periplasm | atorvastatin-acyl-glucuronide / G2 [extracellular space] ⇌ atorvastatin-acyl-glucuronide / G2 [periplasm] | several | - | - | -
Glucuronate transport in via proton symport atorvastatin-acyl-glucuronide / G2, periplasmatic | atorvastatin-acyl-glucuronide / G2 [periplasm] + H+ [periplasm] → atorvastatin-acyl-glucuronide / G2 [cytosol] + H+ [cytosol] | several | - | - | -
atorvastatin-ether-glucuronide -G1 diffusion extracellular to periplasm | atorvastatin-ether-glucuronide -G1 [extracellular space] ⇌ atorvastatin-ether-glucuronide -G1 [periplasm] | several | - | - | -
Glucuronate transport in via proton symport atorvastatin-ether-glucuronide -G1, periplasmatic | atorvastatin-ether-glucuronide -G1 [periplasm] + H+ [periplasm] → atorvastatin-ether-glucuronide -G1 [cytosol] + H+ [cytosol] | several | - | - | -
atorvastatin-lactone-ether-glucuronide / G3 diffusion extracellular to periplasm | atorvastatin-lactone-ether-glucuronide / G3 [extracellular space] ⇌ atorvastatin-lactone-ether-glucuronide / G3 [periplasm] | several | - | - | -
Glucuronate transport in via proton symport atorvastatin-lactone-ether-glucuronide / G3, periplasmatic | atorvastatin-lactone-ether-glucuronide / G3 [periplasm] + H+ [periplasm] → atorvastatin-lactone-ether-glucuronide / G3 [cytosol] + H+ [cytosol] | several | - | - | -
beta-glucuronidase reaction product export atorvastatin-lactone, periplasmatic | atorvastatin-lactone [cytosol] → atorvastatin-lactone [periplasm] | several | - | - | -
atorvastatin-lactone diffusion extracellular to periplasm | atorvastatin-lactone [extracellular space] ⇌ atorvastatin-lactone [periplasm] | several | - | - | -
Bis-(P-Hydroxy-Phenyl)-Pyridyl-2-Methane Glucuronide diffusion extracellular to periplasm | Bis-(P-Hydroxy-Phenyl)-Pyridyl-2-Methane Glucuronide [extracellular space] ⇌ Bis-(P-Hydroxy-Phenyl)-Pyridyl-2-Methane Glucuronide [periplasm] | several | - | - | -
Glucuronate transport in via proton symport Bis-(P-Hydroxy-Phenyl)-Pyridyl-2-Methane Glucuronide, periplasmatic | Bis-(P-Hydroxy-Phenyl)-Pyridyl-2-Methane Glucuronide [periplasm] + H+ [periplasm] → Bis-(P-Hydroxy-Phenyl)-Pyridyl-2-Methane Glucuronide [cytosol] + H+ [cytosol] | several | - | - | -
beta-glucuronidase reaction product export (Bis-(P-Hydroxyphenyl)-Pyridyl-2-Methane, periplasmatic | (Bis-(P-Hydroxyphenyl)-Pyridyl-2-Methane [cytosol] → (Bis-(P-Hydroxyphenyl)-Pyridyl-2-Methane [periplasm] | several | - | - | -
(Bis-(P-Hydroxyphenyl)-Pyridyl-2-Methane diffusion extracellular to periplasm | (Bis-(P-Hydroxyphenyl)-Pyridyl-2-Methane [extracellular space] ⇌ (Bis-(P-Hydroxyphenyl)-Pyridyl-2-Methane [periplasm] | several | - | - | -
beta-glucuronidase reaction product export BILR 355, periplasmatic | BILR 355 [cytosol] → BILR 355 [periplasm] | several | - | - | -
BILR 355 diffusion extracellular to periplasm | BILR 355 [extracellular space] ⇌ BILR 355 [periplasm] | several | - | - | -
BILR M10 diffusion extracellular to periplasm | BILR M10 [extracellular space] ⇌ BILR M10 [periplasm] | several | - | - | -
Glucuronate transport in via proton symport BILR M10, periplasmatic | BILR M10 [periplasm] + H+ [periplasm] → BILR M10 [cytosol] + H+ [cytosol] | several | - | - | -
BILR M12 diffusion extracellular to periplasm | BILR M12 [extracellular space] ⇌ BILR M12 [periplasm] | several | - | - | -
Glucuronate transport in via proton symport BILR M12, periplasmatic | BILR M12 [periplasm] + H+ [periplasm] → BILR M12 [cytosol] + H+ [cytosol] | several | - | - | -
beta-glucuronidase reaction product export BILR M14, periplasmatic | BILR M14 [cytosol] → BILR M14 [periplasm] | several | - | - | -
BILR M14 diffusion extracellular to periplasm | BILR M14 [extracellular space] ⇌ BILR M14 [periplasm] | several | - | - | -
BILR M15 diffusion extracellular to periplasm | BILR M15 [extracellular space] ⇌ BILR M15 [periplasm] | several | - | - | -
Glucuronate transport in via proton symport BILR M15, periplasmatic | BILR M15 [periplasm] + H+ [periplasm] → BILR M15 [cytosol] + H+ [cytosol] | several | - | - | -
BILR M16 diffusion extracellular to periplasm | BILR M16 [extracellular space] ⇌ BILR M16 [periplasm] | several | - | - | -
Glucuronate transport in via proton symport BILR M16, periplasmatic | BILR M16 [periplasm] + H+ [periplasm] → BILR M16 [cytosol] + H+ [cytosol] | several | - | - | -
beta-glucuronidase reaction product export BILR M7, periplasmatic | BILR M7 [cytosol] → BILR M7 [periplasm] | several | - | - | -
BILR M7 diffusion extracellular to periplasm | BILR M7 [extracellular space] ⇌ BILR M7 [periplasm] | several | - | - | -
Bosentan Glucuronide diffusion extracellular to periplasm | Bosentan Glucuronide [extracellular space] ⇌ Bosentan Glucuronide [periplasm] | several | - | - | -
Glucuronate transport in via proton symport Bosentan Glucuronide, periplasmatic | Bosentan Glucuronide [periplasm] + H+ [periplasm] → Bosentan Glucuronide [cytosol] + H+ [cytosol] | several | - | - | -
beta-glucuronidase reaction product export Bosentan, periplasmatic | Bosentan [cytosol] → Bosentan [periplasm] | several | - | - | -
Bosentan diffusion extracellular to periplasm | Bosentan [extracellular space] ⇌ Bosentan [periplasm] | several | - | - | -
Biotin diffusion extracellular to periplasm | Biotin [extracellular space] ⇌ Biotin [periplasm] | several | - | - | -
Biotin uptake via permease (reversible), periplasmatic | Biotin [periplasm] ⇌ Biotin [cytosol] | several | - | - | -
butanesulfonate diffusion extracellular to periplasm | butanesulfonate [extracellular space] ⇌ butanesulfonate [periplasm] | several | - | - | -
butanesulfonate transport via ABC system, periplasmatic | ATP [cytosol] + butanesulfonate [periplasm] + H2O [cytosol] → ADP [cytosol] + butanesulfonate [cytosol] + H+ [cytosol] + phosphate [cytosol] | several | - | - | -
butyrate diffusion extracellular to periplasm | Butyrate [extracellular space] ⇌ Butyrate [periplasm] | several | - | - | -
Butyrate Transport via Proton Symport, Reversible, periplasmatic | Butyrate [periplasm] + H+ [periplasm] ⇌ Butyrate [cytosol] + H+ [cytosol] | several | - | - | -
Benzamide transport via proton symport, periplasm | Benzamide [periplasm] + H+ [periplasm] ⇌ Benzamide [cytosol] + H+ [cytosol] | several | - | - | -
Benzoic Acid Glucuronide diffusion extracellular to periplasm | Benzoic Acid Glucuronide [extracellular space] ⇌ Benzoic Acid Glucuronide [periplasm] | several | - | - | -
Glucuronate transport in via proton symport Benzoic Acid Glucuronide, periplasmatic | Benzoic Acid Glucuronide [periplasm] + H+ [periplasm] → Benzoic Acid Glucuronide [cytosol] + H+ [cytosol] | several | - | - | -
beta-glucuronidase reaction product export Benzoate, periplasmatic | benzoate [cytosol] → benzoate [periplasm] | several | - | - | -
benzoate diffusion extracellular to periplasm | benzoate [extracellular space] ⇌ benzoate [periplasm] | several | - | - | -
chenodeoxycholate diffusion extracellular to periplasm | chenodeoxycholate [extracellular space] ⇌ chenodeoxycholate [periplasm] | several | - | - | -
Bile acid transport, chenodeoxycholate, periplasmatic | chenodeoxycholate [periplasm] + H+ [periplasm] ⇌ chenodeoxycholate [cytosol] + H+ [cytosol] | several | - | - | -
calcium(2+) diffusion extracellular to periplasm | calcium(2+) [extracellular space] ⇌ calcium(2+) [periplasm] | several | 3.6.3.8 | - | -
Calcium transport via proton antiport, irreversible, periplasmatic | calcium(2+) [periplasm] + H+ [cytosol] → calcium(2+) [cytosol] + H+ [periplasm] | several | - | - | -
S-carboxy ibuprofen glucuronide diffusion extracellular to periplasm | S-carboxy ibuprofen glucuronide [extracellular space] ⇌ S-carboxy ibuprofen glucuronide [periplasm] | several | - | - | -
Glucuronate transport in via proton symport (in),S-carboxy ibuprofen glucuronide, periplasmatic | S-carboxy ibuprofen glucuronide [periplasm] + H+ [periplasm] → S-carboxy ibuprofen glucuronide [cytosol] + H+ [cytosol] | several | - | - | -
beta-glucuronidase reaction product export,S-carboxy ibuprofen, periplasmatic | S-carboxy ibuprofen [cytosol] → S-carboxy ibuprofen [periplasm] | several | - | - | -
S-carboxy ibuprofen diffusion extracellular to periplasm | S-carboxy ibuprofen [extracellular space] ⇌ S-carboxy ibuprofen [periplasm] | several | - | - | -
Cob(I)alamin diffusion extracellular to periplasm | Cob(I)alamin [extracellular space] ⇌ Cob(I)alamin [periplasm] | several | - | - | -
Cob(1)alamin transport via ABC system, periplasmatic | ATP [cytosol] + Cob(I)alamin [periplasm] + H2O [cytosol] → ADP [cytosol] + Cob(I)alamin [cytosol] + H+ [cytosol] + phosphate [cytosol] | several | 3.6.3.33 | - | -
Cobalamin secretion, periplasmatic | Cob(I)alamin [cytosol] → Cob(I)alamin [periplasm] | several | - | - | -
Cob(II)alamin diffusion extracellular to periplasm | Cob(II)alamin [extracellular space] ⇌ Cob(II)alamin [periplasm] | several | - | - | -
Cob(II)alamin transport via ABC system, periplasmatic | ATP [cytosol] + Cob(II)alamin [periplasm] + H2O [cytosol] → ADP [cytosol] + Cob(II)alamin [cytosol] + H+ [cytosol] + phosphate [cytosol] | several | - | - | -
Carbamazepine Glucuronide diffusion extracellular to periplasm | Carbamazepine Glucuronide [extracellular space] ⇌ Carbamazepine Glucuronide [periplasm] | several | - | - | -
Glucuronate transport in via proton symport Carbamazepine Glucuronide, periplasmatic | Carbamazepine Glucuronide [periplasm] + H+ [periplasm] → Carbamazepine Glucuronide [cytosol] + H+ [cytosol] | several | - | - | -
beta-glucuronidase reaction product export Carbamazepine, periplasmatic | Carbamazepine [cytosol] → Carbamazepine [periplasm] | several | - | - | -
Carbamazepine diffusion extracellular to periplasm | Carbamazepine [extracellular space] ⇌ Carbamazepine [periplasm] | several | - | - | -
cadmium transport out via ABC system, periplasmatic | ATP [cytosol] + Cadmium [cytosol] + H2O [cytosol] → ADP [cytosol] + Cadmium [periplasm] + H+ [cytosol] + phosphate [cytosol] | several | - | - | -
Cadmium diffusion extracellular to periplasm | Cadmium [extracellular space] ⇌ Cadmium [periplasm] | several | - | - | -
CD6168 Glucuronide diffusion extracellular to periplasm | CD6168 Glucuronide [extracellular space] ⇌ CD6168 Glucuronide [periplasm] | several | - | - | -
Glucuronate transport in via proton symport CD6168 Glucuronide, periplasmatic | CD6168 Glucuronide [periplasm] + H+ [periplasm] → CD6168 Glucuronide [cytosol] + H+ [cytosol] | several | - | - | -
beta-glucuronidase reaction product export CD6168, periplasmatic | CD6168 [cytosol] → CD6168 [periplasm] | several | - | - | -
CD6168 diffusion extracellular to periplasm | CD6168 [extracellular space] ⇌ CD6168 [periplasm] | several | - | - | -
cellobiose diffusion extracellular to periplasm | cellobiose [extracellular space] ⇌ cellobiose [periplasm] | several | - | - | -
cellobiose transport via PEPPyr PTS, periplasmatic | cellobiose [periplasm] + Phosphoenolpyruvate [cytosol] → 6-Phospho-beta-D-glucosyl-(1,4)-D-glucose [cytosol] + Pyruvate [cytosol] | several | - | - | -
L-cysteinylglycine diffusion extracellular to periplasm | L-cysteinylglycine [extracellular space] ⇌ L-cysteinylglycine [periplasm] | several | - | - | -
L-cysteinylglycine transport via ABC system, periplasmatic | ATP [cytosol] + L-cysteinylglycine [periplasm] + H2O [cytosol] → ADP [cytosol] + L-cysteinylglycine [cytosol] + H+ [cytosol] + phosphate [cytosol] | several | - | - | -
Chloramphenicol 3-Glucuronide diffusion extracellular to periplasm | Chloramphenicol 3-Glucuronide [extracellular space] ⇌ Chloramphenicol 3-Glucuronide [periplasm] | several | - | - | -
Glucuronate transport in via proton symport Chloramphenicol 3-Glucuronide, periplasmatic | Chloramphenicol 3-Glucuronide [periplasm] + H+ [periplasm] → Chloramphenicol 3-Glucuronide [cytosol] + H+ [cytosol] | several | - | - | -
beta-glucuronidase reaction product export Chloramphenicol, periplasmatic | Chloramphenicol [cytosol] → Chloramphenicol [periplasm] | several | - | - | -
Chloramphenicol diffusion extracellular to periplasm | Chloramphenicol [extracellular space] ⇌ Chloramphenicol [periplasm] | several | - | - | -
Cholate diffusion extracellular to periplasm | Cholate [extracellular space] ⇌ Cholate [periplasm] | several | - | - | -
Bile acid transport, cholate, periplasmatic | Cholate [periplasm] + H+ [periplasm] ⇌ Cholate [cytosol] + H+ [cytosol] | several | - | - | -
Choline diffusion extracellular to periplasm | Choline [extracellular space] ⇌ Choline [periplasm] | several | - | - | -
choline transport via proton symport, reversible, periplasmatic | Choline [periplasm] + H+ [periplasm] ⇌ Choline [cytosol] + H+ [cytosol] | several | - | - | -
Citrate diffusion extracellular to periplasm | Citrate [extracellular space] ⇌ Citrate [periplasm] | several | - | - | -
Citrate transport via succinate antiport, periplasmatic | Citrate [periplasm] + Succinate [cytosol] ⇌ Citrate [cytosol] + Succinate [periplasm] | several | - | - | -
succinate transport via proton symport (2 H), periplasmatic | 2 H+ [periplasm] + Succinate [periplasm] → 2 H+ [cytosol] + Succinate [cytosol] | several | - | - | -
Succinate transport via diffusion, periplasmatic | Succinate [cytosol] ⇌ Succinate [periplasm] | several | - | - | -
Succintate transport via proton symport (3 H), periplasmatic | 3 H+ [periplasm] + Succinate [periplasm] → 3 H+ [cytosol] + Succinate [cytosol] | several | - | - | -
Succinate diffusion extracellular to periplasm | Succinate [extracellular space] ⇌ Succinate [periplasm] | several | - | - | -
iron (III) dicitrate transport via ABC system, periplasmatic | ATP [cytosol] + 2 Citrate [periplasm] + Fe3+ [periplasm] + H2O [cytosol] → ADP [cytosol] + 2 Citrate [cytosol] + Fe3+ [cytosol] + H+ [cytosol] + phosphate [cytosol] | several | - | - | -
Carboxycelecoxib Glucuronide diffusion extracellular to periplasm | Carboxycelecoxib Glucuronide [extracellular space] ⇌ Carboxycelecoxib Glucuronide [periplasm] | several | - | - | -
Glucuronate transport in via proton symport Carboxycelecoxib Glucuronide, periplasmatic | Carboxycelecoxib Glucuronide [periplasm] + H+ [periplasm] → Carboxycelecoxib Glucuronide [cytosol] + H+ [cytosol] | several | - | - | -
beta-glucuronidase reaction product export Carboxycelecoxib, periplasmatic | Carboxycelecoxib [cytosol] → Carboxycelecoxib [periplasm] | several | - | - | -
Carboxycelecoxib diffusion extracellular to periplasm | Carboxycelecoxib [extracellular space] ⇌ Carboxycelecoxib [periplasm] | several | - | - | -
Celecoxib Glucuronide diffusion extracellular to periplasm | Celecoxib Glucuronide [extracellular space] ⇌ Celecoxib Glucuronide [periplasm] | several | - | - | -
Glucuronate transport in via proton symport Celecoxib Glucuronide, periplasmatic | Celecoxib Glucuronide [periplasm] + H+ [periplasm] → Celecoxib Glucuronide [cytosol] + H+ [cytosol] | several | - | - | -
beta-glucuronidase reaction product export Celecoxib, periplasmatic | Celecoxib [cytosol] → Celecoxib [periplasm] | several | - | - | -
Celecoxib diffusion extracellular to periplasm | Celecoxib [extracellular space] ⇌ Celecoxib [periplasm] | several | - | - | -
beta-glucuronidase reaction product export Clopidogrel Carboxylic Acid, periplasmatic | Clopidogrel Carboxylic Acid [cytosol] → Clopidogrel Carboxylic Acid [periplasm] | several | - | - | -
Clopidogrel Carboxylic Acid diffusion extracellular to periplasm | Clopidogrel Carboxylic Acid [extracellular space] ⇌ Clopidogrel Carboxylic Acid [periplasm] | several | - | - | -
Clopidogrel Acyl-Beta-D-Glucuronide diffusion extracellular to periplasm | Clopidogrel Acyl-Beta-D-Glucuronide [extracellular space] ⇌ Clopidogrel Acyl-Beta-D-Glucuronide [periplasm] | several | - | - | -
Glucuronate transport in via proton symport Clopidogrel Acyl-Beta-D-Glucuronide, periplasmatic | Clopidogrel Acyl-Beta-D-Glucuronide [periplasm] + H+ [periplasm] → Clopidogrel Acyl-Beta-D-Glucuronide [cytosol] + H+ [cytosol] | several | - | - | -
Chloride diffusion extracellular to periplasm | Chloride [extracellular space] ⇌ Chloride [periplasm] | several | - | - | -
Major Facilitator(MFS) TCDB:2.A.1.14.6, periplasmatic | Chloride [periplasm] ⇌ Chloride [cytosol] | several | - | - | -
carbon dioxide diffusion extracellular to periplasm | CO2 [extracellular space] ⇌ CO2 [periplasm] | several | - | - | -
CO2 Transporter via Diffusion, periplasmatic | CO2 [periplasm] ⇌ CO2 [cytosol] | several | - | - | -
Co2+ diffusion extracellular to periplasm | Co2+ [extracellular space] ⇌ Co2+ [periplasm] | several | - | - | -
cobalt transport in/out via permease (no H+), periplasmatic | Co2+ [cytosol] ⇌ Co2+ [periplasm] | several | - | - | -
L-Carnitine diffusion extracellular to periplasm | L-Carnitine [extracellular space] ⇌ L-Carnitine [periplasm] | several | - | - | -
Carnitine/butyrobetaine antiporter, periplasmatic | L-Carnitine [periplasm] + gamma-butyrobetaine [cytosol] ⇌ L-Carnitine [cytosol] + gamma-butyrobetaine [periplasm] | several | - | - | -
gamma-butyrobetaine diffusion extracellular to periplasm | gamma-butyrobetaine [extracellular space] ⇌ gamma-butyrobetaine [periplasm] | several | - | - | -
beta-glucuronidase reaction product export cerivastatin-M1, periplasmatic | cerivastatin-M1 [cytosol] → cerivastatin-M1 [periplasm] | several | - | - | -
cerivastatin-M1 diffusion extracellular to periplasm | cerivastatin-M1 [extracellular space] ⇌ cerivastatin-M1 [periplasm] | several | - | - | -
beta-glucuronidase reaction product export cerivastatin-M23, periplasmatic | cerivastatin-M23 [cytosol] → cerivastatin-M23 [periplasm] | several | - | - | -
cerivastatin-M23 diffusion extracellular to periplasm | cerivastatin-M23 [extracellular space] ⇌ cerivastatin-M23 [periplasm] | several | - | - | -
cytosine diffusion extracellular to periplasm | cytosine [extracellular space] ⇌ cytosine [periplasm] | several | - | - | -
cytosine transport in via proton symport, periplasmatic | cytosine [periplasm] + H+ [periplasm] → cytosine [cytosol] + H+ [cytosol] | several | - | - | -
crotonobetaine diffusion extracellular to periplasm | crotonobetaine [extracellular space] ⇌ crotonobetaine [periplasm] | several | - | - | -
Crotonobetaine transport, periplasmatic | crotonobetaine [cytosol] → crotonobetaine [periplasm] | several | - | - | -
Cu2+ diffusion extracellular to periplasm | Cu2+ [extracellular space] ⇌ Cu2+ [periplasm] | several | - | - | -
Copper transport via ABC system, periplasmatic | ATP [cytosol] + Cu2+ [periplasm] + H2O [cytosol] → ADP [cytosol] + Cu2+ [cytosol] + H+ [cytosol] + phosphate [cytosol] | several | - | - | -
Copper export via ATPase, periplasmatic | ATP [cytosol] + Cu2+ [cytosol] + H2O [cytosol] → ADP [cytosol] + Cu2+ [periplasm] + H+ [cytosol] + phosphate [cytosol] | several | - | - | -